pyruvate fermentation to (R)-acetoin I in an organism or community that the file does not name
Subsystem of filtered-Reactions.tbl (DriesClose/Validation-PaRMMoSaHN), a genome-scale metabolic model of an organism or community that the file does not name. It holds 8 reactions and 6 genes.

1. (R)-Acetoin:NAD+ oxidoreductase, EC 1.1.1.303
   NAD + (-)-acetoin ⇌ H+ + NADH + DTYL  (cytosol)
   Genes: MAHDIM_00660

2. pyruvate:pyruvate acetaldehydetransferase (decarboxylating), EC 2.2.1.6, 4.1.3.18
   H+ + 2 Pyruvate → CO2 + ALCTT  (cytosol)
   Genes: (MAHDIM_06735 or MAHDIM_06895 or MAHDIM_11745) and MAHDIM_06900

3. 2-Acetolactate pyruvate-lyase (carboxylating), EC 2.2.1.6, 4.1.3.18
   ALCTT + TPP ⇌ Pyruvate + 2-Hydroxyethyl-ThPP  (cytosol)
   Genes: (MAHDIM_06735 or MAHDIM_06895 or MAHDIM_11745) and MAHDIM_06900

4. pyruvate:thiamin diphosphate acetaldehydetransferase (decarboxylating), EC 2.2.1.6, 4.1.3.18
   H+ + Pyruvate + TPP → CO2 + 2-Hydroxyethyl-ThPP  (cytosol)
   Genes: MAHDIM_00660 and (MAHDIM_00665 or MAHDIM_06900) and (MAHDIM_06735 or MAHDIM_06895 or MAHDIM_11745)

5. (S)-2-Aceto-2-hydroxybutanoate pyruvate-lyase (carboxylating), EC 2.2.1.6, 4.1.3.18
   2-Hydroxyethyl-ThPP + 2-Oxobutyrate ⇌ TPP + 2-Aceto-2-hydroxybutanoate  (cytosol)
   Genes: (MAHDIM_06735 or MAHDIM_06895 or MAHDIM_11745) and MAHDIM_06900

6. (S)-2-Acetolactate pyruvate-lyase (carboxylating), EC 2.2.1.6, 4.1.3.18
   TPP + (2S)-2-hydroxy-2-methyl-3-oxobutanoate ⇌ Pyruvate + 2-Hydroxyethyl-ThPP  (cytosol)
   Genes: (MAHDIM_06735 or MAHDIM_06895 or MAHDIM_11745) and MAHDIM_06900

7. pyruvate:2-oxobutanoate acetaldehydetransferase (decarboxylating), EC 2.2.1.6, 4.1.3.18
   H+ + Pyruvate + 2-Oxobutyrate → CO2 + 2-Aceto-2-hydroxybutanoate  (cytosol)
   Genes: (MAHDIM_06735 or MAHDIM_06895 or MAHDIM_11745) and MAHDIM_06900

8. pyruvate:pyruvate acetaldehydetransferase (decarboxylating), EC 2.2.1.6, 4.1.3.18
   H+ + 2 Pyruvate → CO2 + (2S)-2-hydroxy-2-methyl-3-oxobutanoate  (cytosol)
   Genes: (MAHDIM_06735 or MAHDIM_06895 or MAHDIM_11745) and MAHDIM_06900